AGORA 1.03 Bacteroides fragilis YCH46: Purine synthesis
Organism: Bacteroides fragilis YCH46
12 reactions and 12 genes.

reaction | equation | compartment | EC | gene rule | PMID
adenylsuccinate lyase | N6-(1,2-Dicarboxyethyl)-AMP ⇌ AMP + Fumarate | cytosol | 4.3.2.2 | 6666666.58861.peg.4155 | -
adenylosuccinate lyase | (S)-2-[5-Amino-1-(5-phospho-D-ribosyl)imidazole-4-carboxamido]succinate ⇌ 5-Amino-1-(5-Phospho-D-ribosyl)imidazole-4-carboxamide + Fumarate | cytosol | 4.3.2.2 | 6666666.58861.peg.4155 | -
Phosphoribosylaminoimidazolecarboxamide Formyltransferase | 10-Formyltetrahydrofolate + 5-Amino-1-(5-Phospho-D-ribosyl)imidazole-4-carboxamide ⇌ 5-Formamido-1-(5-phospho-D-ribosyl)imidazole-4-carboxamide + 5,6,7,8-Tetrahydrofolate | cytosol | 2.1.2.3 | 6666666.58861.peg.2749 or 295405.11.peg.3952 | -
IMP Cyclohydrolase | Water + IMP ⇌ 5-Formamido-1-(5-phospho-D-ribosyl)imidazole-4-carboxamide | cytosol | 2.1.2.3, 3.5.4.10 | 295405.11.peg.3952 | -
Glutamine Phosphoribosyldiphosphate Amidotransferase | L-glutamine + Water + 5-Phospho-alpha-D-ribose 1-diphosphate → L-glutamate(1-) + Diphosphate + 5-Phospho-beta-D-ribosylamine | cytosol | 2.4.2.14 | 6666666.58861.peg.1356 or 295405.11.peg.2547 | -
phosphoribosylglycinamide synthetase | ATP + Glycine + 5-Phospho-beta-D-ribosylamine → ADP + N1-(5-Phospho-D-ribosyl)glycinamide + proton + hydrogenphosphate | cytosol | - | 295405.11.peg.122 | -
phosphoribosylglycinamide formyltransferase, irreversible | 10-Formyltetrahydrofolate + N1-(5-Phospho-D-ribosyl)glycinamide → N2-Formyl-N1-(5-phospho-D-ribosyl)glycinamide + proton + 5,6,7,8-Tetrahydrofolate | cytosol | - | 6666666.58861.peg.2239 or 295405.11.peg.251 | -
Phosphoribosylformylglycinamidine Synthase | ATP + N2-Formyl-N1-(5-phospho-D-ribosyl)glycinamide + L-glutamine + Water → ADP + 2-(Formamido)-N1-(5-phospho-D-ribosyl)acetamidine + L-glutamate(1-) + proton + hydrogenphosphate | cytosol | 6.3.5.3 | 295405.11.peg.3186 | -
phosphoribosylaminoimidazole synthase | ATP + 2-(Formamido)-N1-(5-phospho-D-ribosyl)acetamidine → ADP + 5-amino-1-(5-phospho-D-ribosyl)imidazole + 2 proton + hydrogenphosphate | cytosol | 6.3.3.1 | 295405.11.peg.914 | -
Phosphoribosylaminoimidazole carboxylase | 5-amino-1-(5-phospho-D-ribosyl)imidazole + ATP + Bicarbonate → 5-amino-1-(5-phospho-D-ribosyl)imidazole-4-carboxylate + ADP + proton + hydrogenphosphate | cytosol | - | 6666666.58861.peg.4507 | -
phosphoribosylaminoimidazolesuccinocarboxamide synthase | 5-amino-1-(5-phospho-D-ribosyl)imidazole-4-carboxylate + L-aspartate(1-) + ATP → (S)-2-[5-Amino-1-(5-phospho-D-ribosyl)imidazole-4-carboxamido]succinate + ADP + proton + hydrogenphosphate | cytosol | 6.3.2.6 | 6666666.58861.peg.975 | -
GAR transformylase-T | ATP + Formate + N1-(5-Phospho-D-ribosyl)glycinamide → ADP + N2-Formyl-N1-(5-phospho-D-ribosyl)glycinamide + proton + hydrogenphosphate | cytosol | 2.1.2, 2.1.2.- | 6666666.58861.peg.2239 | -